One subsystem of SGB_006 (petemeng/metagenomics-best-practices), a genome-scale metabolic model of an organism or community that the file does not name: 12 reactions and 5 genes.

- Pyruvate + NAD + CoA → CO2 + NADH + Acetyl-CoA in the cytosol. pyruvate:NAD+ 2-oxidoreductase (CoA-acetylating) (EC 1.2.1.104), encoded by SGB_006__k141_31667_2 and SGB_006__k141_52449_2.
- NAD + Glycine + Tetrahydrofolate → CO2 + NADH + NH3 + 5-10-Methylenetetrahydrofolate in the cytosol. glycine synthase (EC 1.4.4.2), encoded by SGB_006__k141_47713_2.
- NAD + Dihydrolipoamide ⇌ H+ + NADH + Lipoamide in the cytosol. Dihydrolipoamide:NAD+ oxidoreductase (EC 1.8.1.4), no gene assigned.
- H+ + NAD + CoA + 2-Oxoadipate → CO2 + NADH + Glutaryl-CoA in the cytosol. 2-oxoadipate dehydrogenase complex (EC 1.2.4.2), encoded by SGB_006__k141_8502_8 or SGB_006__k141_8502_9.
- Isobutyryl-CoA + Dihydrolipoamide ⇌ CoA + S-(2-Methylpropionyl)-dihydrolipoamide in the cytosol. 2-methylpropanoyl-CoA:enzyme N6-(dihydrolipoyl)lysine S-(2-methylpropanoyl)transferase (EC 2.3.1.168), encoded by SGB_006__k141_8502_9.
- Dihydrolipoamide + 2-Methylbutyryl-CoA ⇌ CoA + S-(2-Methylbutanoyl)-dihydrolipoamide in the cytosol. branched chain alpha-keto acid dehydrogenase E2 subunit (din3) (EC 2.3.1.168), encoded by SGB_006__k141_8502_9.
- Isovaleryl-CoA + Dihydrolipoamide ⇌ CoA + S-(3-Methylbutanoyl)-dihydrolipoamide in the cytosol. branched chain alpha-keto acid dehydrogenase E2 subunit (din3) (EC 2.3.1.168), encoded by SGB_006__k141_8502_9.
- Dihydrolipoamide + 2-Methylbutyryl-CoA ⇌ CoA + S-(2-Methylbutanoyl)-dihydrolipoamide-E in the cytosol. (S)-2-methylbutanoyl-CoA:enzyme N6-(dihydrolipoyl)lysine S-(2-methylbutanoyl)transferase (EC 2.3.1.168), encoded by SGB_006__k141_8502_9.
- NAD + Dihydrolipolprotein ⇌ H+ + NADH + Lipoylprotein in the cytosol. dihydrolipoylprotein:NAD+ oxidoreductase (EC 1.8.1.4), no gene assigned.
- Isovaleryl-CoA + Dihydrolipoamide ⇌ CoA + S-(3-Methylbutanoyl)-dihydrolipoamide-E in the cytosol. 3-methylbutanoyl-CoA:enzyme N6-(dihydrolipoyl)lysine S-(3-methylbutanoyl)transferase (EC 2.3.1.168), encoded by SGB_006__k141_8502_9.
- NAD + CoA + 2-Oxoglutarate → CO2 + NADH + Succinyl-CoA in the cytosol. 2-Oxoglutarate dehydrogenase complex (EC 1.2.4.2), encoded by SGB_006__k141_8502_8 or SGB_006__k141_8502_9.
- NAD + Dihydrolipoamide-E ⇌ H+ + NADH + Enzyme N6-(lipoyl)lysine in the cytosol. enzyme N6-(dihydrolipoyl)lysine:NAD+ oxidoreductase (EC 1.8.1.4), no gene assigned.

Subsystem: 2-oxoisovalerate decarboxylation to isobutanoyl-CoA